Cofactor and Prosthetic Group Biosynthesis in Escherichia coli O104:H4 str. 2011C-3493
Subsystem of KBase model GCF_000299455.1, a genome-scale metabolic model of Escherichia coli O104:H4 str. 2011C-3493. It holds 6 reactions and 7 genes.
The model file names no subsystems; reactions are grouped by the subsystem or pathway that their identifiers have in BiGG, VMH, KEGG or MetaCyc, so a group may be only a fragment of its pathway.

1. Biotin synthase, EC 2.8.1.6
   S-Adenosyl-L-methionine + S + Dethiobiotin => L-Methionine + H+ + BIOT + 5'-Deoxyadenosine  (cytosol)
   Genes: O3K_17480

2. Biotin sulfoxide reductase
   NADH + H+ + d-biotin d-sulfoxide <=> H2O + NAD + BIOT  (cytosol)
   Genes: O3K_01105

3. 2C-methyl-D-erythritol 2,4 cyclodiphosphate dehydratase
   NADH + H+ + 2-C-methyl-D-erythritol2-4-cyclodiphosphate => H2O + NAD + 1-Hydroxy-2-methyl-2-butenyl 4-diphosphate  (cytosol)
   Genes: O3K_06840

4. protoporphyrinogen oxidase (anaerobic), EC 1.3.3.4
   3 Fumarate + ProtoporphyrinogenIX <=> 3 Succinate + Protoporphyrin  (cytosol)
   Genes: O3K_24615

5. thiazole phosphate synthesis
   ATP + L-Tyrosine + L-Cysteine + 1-deoxy-D-xylulose5-phosphate => H2O + CO2 + PPi + AMP + L-Alanine + 2 H+ + 4-Methyl-5--2-phosphoethyl-thiazole + 4-Hydroxy-benzylalcohol  (cytosol)
   Genes: O3K_23905 and O3K_23895 and O3K_23900

6. S-adenosylmethione:2-demethylmenaquinone methyltransferase
   S-Adenosyl-L-methionine + 2-Demethylmenaquinone 8 => S-Adenosyl-homocysteine + H+ + Menaquinone 8  (cytosol)

Genes: O3K_17480, O3K_06840, O3K_24615, O3K_23905, O3K_23895, O3K_23900, O3K_01105